One subsystem of AGORA2 Pseudomonas putida BIRD 1, a genome-scale metabolic model of Pseudomonas putida BIRD 1, version 2.01: 13 reactions and 5 genes.
Reactions are grouped by the subsystem they have in other AGORA2 strains.

1. Dihydrouracil Dehydrogenase (NADP) (5,6-dihydro-fluorouracil)
   5,6-Dihydro-5-fluorouracil + Nicotinamide adenine dinucleotide phosphate <=> 5-Fluorouracil + proton + Nicotinamide adenine dinucleotide phosphate - reduced  (cytoplasm)
   Genes: 931281.3.1802_36.peg

2. Balsalazide Microbiota azo-reduction (NAD)
   Balsalazide + 2 proton + 2 Nicotinamide adenine dinucleotide - reduced <=> 5-Aminosalicylic Acid (Mesalamine) + 4-Aminobenzoyl-Beta-Alanine + 2 Nicotinamide adenine dinucleotide  (cytoplasm)
   Genes: 931281.3.1372_3.peg or 931281.3.4203_5.peg

3. Olsalazine Microbiota azo-reduction (NAD)
   2 proton + 2 Nicotinamide adenine dinucleotide - reduced + Olsalazine <=> 2 5-Aminosalicylic Acid (Mesalamine) + 2 Nicotinamide adenine dinucleotide  (cytoplasm)
   Genes: 931281.3.1372_3.peg or 931281.3.4203_5.peg

4. Sulfasalazine Microbiota azo-reduction (NAD)
   3 proton + 2 Nicotinamide adenine dinucleotide - reduced + Sulfasalazine <=> 5-Aminosalicylic Acid (Mesalamine) + 2 Nicotinamide adenine dinucleotide + Sulfapyridine  (cytoplasm)
   Genes: 931281.3.1372_3.peg or 931281.3.4203_5.peg

5. Chloramphenicol Microbiota nitroreduction
   Chloramphenicol + proton + Nicotinamide adenine dinucleotide phosphate - reduced <=> Water + Nicotinamide adenine dinucleotide phosphate + Nitrosochloramphenicol  (cytoplasm)
   Genes: 931281.3.3277.peg

6. Cytochrome Cbb3 oxidase (Ubiquinol), periplasmatic
   4 proton [cytoplasm] + 0.5 O2 [cytoplasm] + Ubiquinol-8 [cytoplasm] => Water [cytoplasm] + 4 proton [periplasm] + Ubiquinone-8 [cytoplasm]

7. Clonazepam Microbiota nitroreduction
   Clonazepam + 3 proton + 3 Nicotinamide adenine dinucleotide phosphate - reduced <=> 7-Aminoclonazepam + 2 Water + 3 Nicotinamide adenine dinucleotide phosphate  (cytoplasm)
   Genes: 931281.3.3277.peg

8. Cytosine Deaminase (5-Fluorocytosine)
   5-Fluorocytosine + Water + proton => 5-Fluorouracil + Ammonium  (cytoplasm)
   Genes: 931281.3.2563.peg

9. H+/K+ Gastric/Non-Gastric P-ATPase And ABC ATPase, periplasmatic, EC 3.6.3.10, 3.6.3.12
   ATP [cytoplasm] + Water [cytoplasm] + potassium [periplasm] => ADP [cytoplasm] + proton [periplasm] + potassium [cytoplasm] + hydrogenphosphate [cytoplasm]

10. Neoprontosil Microbiota azo-reduction (NAD)
   5 proton + 5 Nicotinamide adenine dinucleotide - reduced + Neoprontosil + 2 Ammonium <=> 4 Water + 5 Nicotinamide adenine dinucleotide + 3 Sulfanilamide  (cytoplasm)
   Genes: 931281.3.1372_3.peg or 931281.3.4203_5.peg

11. Prontosil Microbiota azo-reduction (NAD)
   2 proton + 2 Nicotinamide adenine dinucleotide - reduced + Prontosil <=> 2 Nicotinamide adenine dinucleotide + Sulfanilamide + 1,2,4-Triaminobenzene  (cytoplasm)
   Genes: 931281.3.1372_3.peg or 931281.3.4203_5.peg

12. Nitrazepam Microbiota nitroreduction
   3 proton + 3 Nicotinamide adenine dinucleotide phosphate - reduced + Nitrazepam, Benzalin, Neozepam <=> 7-Amino Nitrozepam + 2 Water + 3 Nicotinamide adenine dinucleotide phosphate  (cytoplasm)
   Genes: 931281.3.3277.peg

13. NAD(P) transhydrogenase, periplasmatic, EC 1.6.1.1
   2 proton [periplasm] + Nicotinamide adenine dinucleotide - reduced [cytoplasm] + Nicotinamide adenine dinucleotide phosphate [cytoplasm] => 2 proton [cytoplasm] + Nicotinamide adenine dinucleotide [cytoplasm] + Nicotinamide adenine dinucleotide phosphate - reduced [cytoplasm]

Genes: 931281.3.1802_36.peg, 931281.3.1372_3.peg, 931281.3.4203_5.peg, 931281.3.3277.peg, 931281.3.2563.peg

Subsystem: Drug metabolism